One subsystem of Model Exported from COBRA Toolbox (emilpaulitz/PCM), a genome-scale metabolic model of an organism or community that the file does not name: 30 reactions and 18 genes.

reaction | equation | compartment | EC | gene rule | PMID
Pyr kinase | Adenosine 5-diphosphate + Phosphoenolpyruvate + H+, proton + 0.00453478 prot_G00245 + 0.00471312 prot_G00926 -> Adenosine 5-triphosphate + Pyruvate | chloroplast | 2.7.1.40 | ATAre_1_1G38690 and ATAre_1_3G32040 | -
ATP:pyruvate,water phosphotransferase | H2O, water + Adenosine 5-triphosphate + Pyruvate + 0.448197 prot_standard -> Adenosine 5-monophosphate + Orthophosphate + Phosphoenolpyruvate + 2 H+, proton | chloroplast | 2.7.9.2 | - | -
Pyr kinase | Adenosine 5-diphosphate + Phosphoenolpyruvate + H+, proton + 0.00471312 prot_G00926 + 0.00459929 prot_G01527 -> Adenosine 5-triphosphate + Pyruvate | chloroplast | 2.7.1.40 | ATAre_1_3G32040 and ATAre_1_5G50840 | -
ATP:D-fructose-6-phosphate 1-phosphotransferase | Adenosine 5-triphosphate + H+, proton + D-Fructose 6-phosphate + 0.446449 prot_G00539 -> Adenosine 5-diphosphate + Fructose 1,6-bisphosphate | chloroplast | 2.7.1.11 | ATAre_1_2G21750 | -
ATP:3-phospho-D-glycerate 1-phosphotransferase (reversible) | Adenosine 5-diphosphate + 3-Phospho-D-glyceroyl phosphate + 0.00435941 prot_G00121 -> Adenosine 5-triphosphate + 3-Phosphoglycerate | chloroplast | 2.7.2.3 | ATAre_1_1G50000 | -
ATP:D-fructose-6-phosphate 1-phosphotransferase | Adenosine 5-triphosphate + H+, proton + D-Fructose 6-phosphate + 0.226505 prot_G01554 -> Adenosine 5-diphosphate + Fructose 1,6-bisphosphate | chloroplast | 2.7.1.11 | ATAre_1_5G59320 | -
ATP:3-phospho-D-glycerate 1-phosphotransferase (reversible) | Adenosine 5-diphosphate + 3-Phospho-D-glyceroyl phosphate + 0.00436922 prot_G00924 -> Adenosine 5-triphosphate + 3-Phosphoglycerate | chloroplast | 2.7.2.3 | ATAre_1_3G21500 | -
ATP:3-phospho-D-glycerate 1-phosphotransferase | Adenosine 5-triphosphate + 3-Phosphoglycerate + 0.135518 prot_G00121 -> Adenosine 5-diphosphate + 3-Phospho-D-glyceroyl phosphate | chloroplast | 2.7.2.3 | ATAre_1_1G50000 | -
D-glyceraldehyde-3-phosphate:NAD+ oxidoreductase (phosphorylating) (reversible) | Nicotinamide adenine dinucleotide - reduced + H+, proton + 3-Phospho-D-glyceroyl phosphate + 0.140667 prot_G00242 -> Orthophosphate + Glyceraldehyde 3-phosphate + Nicotinamide adenine dinucleotide | chloroplast | 1.2.1.12, 1.2.1.59 | ATAre_1_1G25000 | -
D-glyceraldehyde-3-phosphate aldose-ketose-isomerase | Glyceraldehyde 3-phosphate + 0.00227585 prot_G00463 -> glycerone phosphate | chloroplast | 5.3.1.1 | ATAre_1_2G20640 | -
D-glyceraldehyde-3-phosphate aldose-ketose-isomerase (reversible) | glycerone phosphate + 0.00710571 prot_G00463 -> Glyceraldehyde 3-phosphate | chloroplast | 5.3.1.1 | ATAre_1_2G20640 | -
D-glyceraldehyde-3-phosphate:NAD+ oxidoreductase (phosphorylating) | Orthophosphate + Glyceraldehyde 3-phosphate + Nicotinamide adenine dinucleotide + 0.0862292 prot_G00242 -> Nicotinamide adenine dinucleotide - reduced + H+, proton + 3-Phospho-D-glyceroyl phosphate | chloroplast | 1.2.1.12, 1.2.1.59 | ATAre_1_1G25000 | -
D-glyceraldehyde-3-phosphate:NAD+ oxidoreductase (phosphorylating) (reversible) | Nicotinamide adenine dinucleotide - reduced + H+, proton + 3-Phospho-D-glyceroyl phosphate + 0.140475 prot_G00227 -> Orthophosphate + Glyceraldehyde 3-phosphate + Nicotinamide adenine dinucleotide | chloroplast | 1.2.1.12, 1.2.1.59 | ATAre_1_1G70380 | -
D-glyceraldehyde-3-phosphate:NAD+ oxidoreductase (phosphorylating) | Orthophosphate + Glyceraldehyde 3-phosphate + Nicotinamide adenine dinucleotide + 0.0861111 prot_G00227 -> Nicotinamide adenine dinucleotide - reduced + H+, proton + 3-Phospho-D-glyceroyl phosphate | chloroplast | 1.2.1.12, 1.2.1.59 | ATAre_1_1G70380 | -
D-fructose-1,6-bisphosphate D-glyceraldehyde-3-phosphate-lyase (glycerone-phosphate-forming) (reversible) | 4 H+, proton + glycerone phosphate + Glyceraldehyde 3-phosphate + 1.22417 prot_G00621 -> Fructose 1,6-bisphosphate | chloroplast | 4.1.2.13 | ATAre_1_2G10120 | -
D-Fructose-1,6-bisphosphate 1-phosphohydrolase | H2O, water + Fructose 1,6-bisphosphate + 4.18011 prot_G00711 -> Orthophosphate + 2 H+, proton + D-Fructose 6-phosphate | chloroplast | 3.1.3.11 | ATAre_1_3G49110 | -
D-fructose-1,6-bisphosphate D-glyceraldehyde-3-phosphate-lyase (glycerone-phosphate-forming) (reversible) | 4 H+, proton + glycerone phosphate + Glyceraldehyde 3-phosphate + 1.23965 prot_G00488 -> Fructose 1,6-bisphosphate | chloroplast | 4.1.2.13 | ATAre_1_2G20810 | -
D-fructose-1,6-bisphosphate D-glyceraldehyde-3-phosphate-lyase (glycerone-phosphate-forming) | Fructose 1,6-bisphosphate + 0.151835 prot_G00621 -> 4 H+, proton + glycerone phosphate + Glyceraldehyde 3-phosphate | chloroplast | 4.1.2.13 | ATAre_1_2G10120 | -
D-fructose-1,6-bisphosphate D-glyceraldehyde-3-phosphate-lyase (glycerone-phosphate-forming) (reversible) | 4 H+, proton + glycerone phosphate + Glyceraldehyde 3-phosphate + 1.24274 prot_G01188 -> Fructose 1,6-bisphosphate | chloroplast | 4.1.2.13 | ATAre_1_4G45470 | -
D-fructose-1,6-bisphosphate D-glyceraldehyde-3-phosphate-lyase (glycerone-phosphate-forming) | Fructose 1,6-bisphosphate + 0.153755 prot_G00488 -> 4 H+, proton + glycerone phosphate + Glyceraldehyde 3-phosphate | chloroplast | 4.1.2.13 | ATAre_1_2G20810 | -
D-fructose-1,6-bisphosphate D-glyceraldehyde-3-phosphate-lyase (glycerone-phosphate-forming) | Fructose 1,6-bisphosphate + 0.154139 prot_G01188 -> 4 H+, proton + glycerone phosphate + Glyceraldehyde 3-phosphate | chloroplast | 4.1.2.13 | ATAre_1_4G45470 | -
alpha-D-Glucose 6-phosphate ketol-isomerase (reversible) | D-Fructose 6-phosphate + 0.0239568 prot_G01040 -> alpha-D-Glucose 6-phosphate | chloroplast | 5.3.1.9 | ATAre_1_4G31250 | -
alpha-D-Glucose 6-phosphate ketol-isomerase | alpha-D-Glucose 6-phosphate + 0.00467626 prot_G01040 -> D-Fructose 6-phosphate | chloroplast | 5.3.1.9 | ATAre_1_4G31250 | -
ATP:3-phospho-D-glycerate 1-phosphotransferase | Adenosine 5-triphosphate + 3-Phosphoglycerate + 0.135823 prot_G00924 -> Adenosine 5-diphosphate + 3-Phospho-D-glyceroyl phosphate | chloroplast | 2.7.2.3 | ATAre_1_3G21500 | -
D-phosphoglycerate 2,3-phosphomutase (reversible) | 3-Phosphoglycerate + 0.016403 prot_G00315 -> 2-Phosphoglycerate | chloroplast | 5.4.2.11, 5.4.2.12 | ATAre_1_1G30390 | -
2-phospho-D-glycerate hydro-lyase (phosphoenolpyruvate-forming) | 2-Phosphoglycerate + 0.0517983 prot_G00224 -> H2O, water + Phosphoenolpyruvate | chloroplast | 4.2.1.11 | ATAre_1_1G65240 | -
2-phospho-D-glycerate hydro-lyase (phosphoenolpyruvate-forming) (reversible) | H2O, water + Phosphoenolpyruvate + 0.34968 prot_G00224 -> 2-Phosphoglycerate | chloroplast | 4.2.1.11 | ATAre_1_1G65240 | -
D-phosphoglycerate 2,3-phosphomutase | 2-Phosphoglycerate + 0.00271675 prot_G00315 -> 3-Phosphoglycerate | chloroplast | 5.4.2.11, 5.4.2.12 | ATAre_1_1G30390 | -
D-phosphoglycerate 2,3-phosphomutase (reversible) | 3-Phosphoglycerate + 0.016358 prot_G00216 -> 2-Phosphoglycerate | chloroplast | 5.4.2.11, 5.4.2.12 | ATAre_1_1G68960 | -
D-phosphoglycerate 2,3-phosphomutase | 2-Phosphoglycerate + 0.00270929 prot_G00216 -> 3-Phosphoglycerate | chloroplast | 5.4.2.11, 5.4.2.12 | ATAre_1_1G68960 | -

Subsystem: MetaCyc:glycolysis I (from glucose 6-phosphate)